Folate metabolism in Helicobacter pylori GAM119Bi
Subsystem of AGORA2 Helicobacter pylori GAM119Bi, a genome-scale metabolic model of Helicobacter pylori GAM119Bi, version 2.01. It holds 25 reactions and 20 genes.
Reactions are grouped by the subsystem they have in other AGORA2 strains.

1. 4-amino-4-deoxychorismate synthase (ADCS), EC 2.6.1.85
   chorismate + L-glutamine -> 4-amino-4-deoxychorismate + L-glutamate  (cytoplasm)
   Genes: 1159028.3.1357_22.peg or 1159028.3.1598_21.peg

2. 4-aminobenzoate synthase (ADCL), EC 4.1.3.38
   4-amino-4-deoxychorismate -> 4-Aminobenzoate + H+ + Pyruvate  (cytoplasm)
   Genes: 1159028.3.1357_22.peg

3. dihydropteroate synthase (DHPS), EC 2.5.1.15
   2-Amino-4-hydroxy-6-hydroxymethyl-7,8-dihydropteridine + 4-Aminobenzoate -> Dihydropteroate + H2O  (cytoplasm)
   Genes: WP_001936608.1 or HMPREF1400_RS03955 or WP_001936876.1

4. dihydrofolate synthase (DHFS), EC 6.3.2.12
   ATP + Dihydropteroate + L-glutamate -> ADP + 7,8-Dihydrofolate + H+ + phosphate  (cytoplasm)
   Genes: 1159028.3.465_11_19.peg

5. dihydrofolate reductase (DHFOR2), EC 1.5.1.3
   7,8-Dihydrofolate + NADP+ <-> Folate + NADPH  (cytoplasm)
   Genes: HMPREF1400_RS03955

6. Dihydrofolate Reductase (DHFR), EC 1.5.1.3
   7,8-Dihydrofolate + H+ + NADPH <-> NADP+ + 5,6,7,8-Tetrahydrofolate  (cytoplasm)
   Genes: 1159028.3.67_13.peg

7. 5-Formyltetrahydrofolate:L-glutamate N-formiminotransferase (5MTHFGLUNFT)
   5-formyltetrahydrofolate(2-) + L-glutamate <-> H+ + N-Formyl-L-glutamate + 5,6,7,8-Tetrahydrofolate  (cytoplasm)
   Genes: WP_025453535.1 or HMPREF1400_RS08810

8. TetrahydrofolateL-glutamate gamma-ligase (ADP-forming) (FPGS_tm), EC 6.3.2.17
   ATP + L-glutamate + 5,6,7,8-Tetrahydrofolate -> ADP + H+ + phosphate + Tetrahydrofolyl-[Glu](2)  (cytoplasm)
   Genes: 1159028.3.465_11_19.peg

9. Glutamate formiminotransferase (EC 2.1.2.5) @ Glutamate formyltransferase (GLUFORT)
   5-Formiminotetrahydrofolate + L-glutamate <-> N-Formimidoyl-L-glutamate + H+ + 5,6,7,8-Tetrahydrofolate  (cytoplasm)
   Genes: HMPREF1400_RS08810 or WP_025453535.1

10. dihydropteroate synthase (FOLD3), EC 2.5.1.15
   2-Amino-4-hydroxy-6-hydroxymethyl-7,8-dihydropteridine diphosphate + 4-Aminobenzoate -> Dihydropteroate + Diphosphate  (cytoplasm)
   Genes: 1159028.3.67_13.peg

11. Folylpolyglutamate Synthetase (10Fthf) (FPGS7), EC 6.3.2.17
   10-Formyltetrahydrofolate + ATP + 4 L-glutamate -> 10-formyltetrahydrofolate-[Glu](5) + ADP + 3 H2O + H+ + phosphate  (cytoplasm)
   Genes: HMPREF1400_RS09765 and HMPREF1400_RS09765

12. Meso-diaminopimelate D-dehydrogenase (DAPMDH), EC 1.4.1.16
   meso-2,6-Diaminoheptanedioate + H2O + NADP+ <-> H+ + L-2-Amino-6-oxopimelate + NADPH + Ammonium  (cytoplasm)
   Genes: 1159028.3.1360.peg

13. Dihydroneopterin triphosphate pyrophosphatase (DNTPPA), EC 3.6.1.-
   7,8-dihydroneopterin 3-triphosphate(4-) + H2O -> Dihydroneopterin monophosphate + H+ + Diphosphate  (cytoplasm)

14. Dihydroneopterin monophosphate dephosphorylase (DNMPPA), EC 3.6.1.-
   Dihydroneopterin monophosphate + H2O -> Dihydroneopterin + phosphate  (cytoplasm)

15. dihydroneopterin aldolase (DHNPA), EC 4.1.2.25
   Dihydroneopterin -> 2-Amino-4-hydroxy-6-hydroxymethyl-7,8-dihydropteridine + glycolaldehyde  (cytoplasm)
   Genes: 1159028.3.1095_7.peg or 1159028.3.931_7.peg

16. 2-amino-4-hydroxy-6-hydroxymethyldihydropteridine diphosphokinase (HPPK), EC 2.7.6.3
   2-Amino-4-hydroxy-6-hydroxymethyl-7,8-dihydropteridine + ATP -> 2-Amino-4-hydroxy-6-hydroxymethyl-7,8-dihydropteridine diphosphate + AMP + H+  (cytoplasm)
   Genes: 1159028.3.1239.peg

17. 5-Formethyltetrahydrofolate Cyclo-Ligase (FTHFCL), EC 6.3.3.2
   5-formyltetrahydrofolate(2-) + ATP -> ADP + 5,10-Methenyltetrahydrofolate + phosphate  (cytoplasm)
   Genes: HMPREF1400_RS02880 or WP_001936441.1

18. Methenyltetrahydrofolate Cyclohydrolase (MTHFC), EC 3.5.4.9
   H2O + 5,10-Methenyltetrahydrofolate <-> 10-Formyltetrahydrofolate + H+  (cytoplasm)
   Genes: HMPREF1400_RS07235 and HMPREF1400_RS07235

19. formyltetrahydrofolate deformylase (FTHFD), EC 3.5.1.10
   10-Formyltetrahydrofolate + H2O -> Formate + H+ + 5,6,7,8-Tetrahydrofolate  (cytoplasm)
   Genes: HMPREF1400_RS05735 or WP_025453468.1

20. Methylenetetrahydrofolate Dehydrogenase (NADP) (MTHFD), EC 1.5.1.5
   5,10-Methylenetetrahydrofolate + NADP+ <-> 5,10-Methenyltetrahydrofolate + NADPH  (cytoplasm)
   Genes: HMPREF1400_RS07235 and HMPREF1400_RS07235

21. GTP 7, 8-8, 9-Dihydrolase (r0120), EC 3.5.4.16
   GTP + H2O -> Formamidopyrimidine nucleoside triphosphate  (cytoplasm)
   Genes: HMPREF1400_RS02610

22. Formamidopyrimidine Nucleoside Triphosphate 7, 8-8, 9-Dihydrolase (r0775), EC 3.5.4.16
   Formamidopyrimidine nucleoside triphosphate + H2O -> 2,5-Diaminopyrimidine nucleoside triphosphate + Formate + H+  (cytoplasm)
   Genes: HMPREF1400_RS02610

23. GTP 7, 8-8, 9-Dihydrolase (r0777), EC 3.5.4.16
   2,5-Diaminopyrimidine nucleoside triphosphate -> 2,5-Diamino-6-(5-triphosphoryl-3,4-trihydroxy-2-oxopentyl)- amino-4-oxopyrimidine  (cytoplasm)
   Genes: HMPREF1400_RS02610

24. 2-Amino-4-Hydroxy-6- (Erythro-1, 2, 3-Trihydroxypropyl) Dihydropteridine Triphosphate 7, 8-8, 9-Dihydrolase (r0708), EC 3.5.4.16
   7,8-dihydroneopterin 3-triphosphate(4-) + H2O -> 2,5-Diamino-6-(5-triphosphoryl-3,4-trihydroxy-2-oxopentyl)- amino-4-oxopyrimidine  (cytoplasm)
   Genes: HMPREF1400_RS02610

25. 5-Methyltetrahydrofolate:NAD+ Oxidoreductase / Ec:1.5.1.20 (r0792)
   5-Methyltetrahydrofolate + NAD+ <-> 2 H+ + 5,10-Methylenetetrahydrofolate + NADH  (cytoplasm)